# Cardiolipin Biosynthesis CL(10:0/i-12:0/18:0/22:0) (SMP0180259)

Organism: Homo sapiens
Category: Metabolite Pathway / Metabolic

## Description
Cardiolipin (CL) is an important component of the inner mitochondrial membrane where it constitutes about 20% of the total lipid composition. It is essential for the optimal function of numerous enzymes that are involved in mitochondrial energy metabolism (Wikipedia). Cardiolipin biosynthesis occurs mainly in the mitochondria, but there also exists an alternative synthesis route for CDP-diacylglycerol that takes place in the endoplasmic reticulum. This second route may supplement this pathway. All membrane-localized enzymes are coloured dark green in the image. First, dihydroxyacetone phosphate (or glycerone phosphate) from glycolysis is used by the cytosolic enzyme glycerol-3-phosphate dehydrogenase [NAD(+)] to synthesize sn-glycerol 3-phosphate. Second, the mitochondrial outer membrane enzyme glycerol-3-phosphate acyltransferase esterifies an acyl-group to the sn-1 position of sn-glycerol 3-phosphate to form 1-acyl-sn-glycerol 3-phosphate (lysophosphatidic acid or LPA). Third, the enzyme 1-acyl-sn-glycerol-3-phosphate acyltransferase converts LPA into phosphatidic acid (PA or 1,2-diacyl-sn-glycerol 3-phosphate) by esterifying an acyl-group to the sn-2 position of the glycerol backbone. PA is then transferred to the inner mitochondrial membrane to continue cardiolipin synthesis. Fourth, magnesium-dependent phosphatidate cytidylyltransferase catalyzes the conversion of PA into CDP-diacylglycerol. Fifth, CDP-diacylglycerol--glycerol-3-phosphate 3-phosphatidyltransferase synthesizes phosphatidylglycerophosphate (PGP). Sixth, phosphatidylglycerophosphatase and protein-tyrosine phosphatase dephosphorylates PGP to form phosphatidylglycerol (PG). Last, cardiolipin synthase catalyzes the synthesis of cardiolipin by transferring a phosphatidyl group from a second CDP-diacylglycerol to PG. It requires a divalent metal cation cofactor.

## Proteins
Glycerol-3-phosphate dehydrogenase [NAD(+)], cytoplasmic (GPD1, P21695); 1-Acyl-sn-glycerol-3-phosphate acyltransferase epsilon (AGPAT5, Q9NUQ2); Phosphatidate cytidylyltransferase 2 (CDS2, O95674); CDP-diacylglycerol--glycerol-3-phosphate 3-phosphatidyltransferase, mitochondrial (PGS1, Q32NB8); Phosphatidylglycerophosphatase and protein-tyrosine phosphatase 1 (PTPMT1, Q8WUK0); Cardiolipin synthase (CRLS1, Q9UJA2); Glycerol-3-phosphate acyltransferase

## Genes in the diagram
GPAM

## Metabolites
CDP-DG(18:0/22:0); Coenzyme A; Cytidine monophosphate; Cytidine triphosphate; Decanoyl-CoA; Dihydroxyacetone phosphate; Glycerol 3-phosphate; Hydrogen Ion; Isododecanoyl-CoA; LysoPA(10:0/0:0); NAD; NADH; PA(10:0/i-12:0); PG(16:0/16:0); Phosphate; Pyrophosphate; Water

## Reactions among these elements
1. Dihydroxyacetone phosphate + NADH => Glycerol 3-phosphate + NAD; enzyme: Glycerol-3-phosphate dehydrogenase [NAD(+)], cytoplasmic (GPD1)
2. Decanoyl-CoA + Glycerol 3-phosphate => Coenzyme A + LysoPA(10:0/0:0); enzyme: Glycerol-3-phosphate acyltransferase (GPAM), glycerol-3-phosphate acyltransferase
3. LysoPA(10:0/0:0) + Isododecanoyl-CoA => Coenzyme A + PA(10:0/i-12:0); enzyme: 1-Acyl-sn-glycerol-3-phosphate acyltransferase epsilon

## References
PMID 16678169, PMID 21173190, PMID 22409430, PMID 18238778, PMID 24549054, PMID 7772607, PMID 14702039, PMID 17974005